Serotonin and melatonin biosynthesis in Homo sapiens
Subsystem of ecModel_batch (SysBioChalmers/EnzymeConstrained_humanModels), a genome-scale metabolic model of Homo sapiens. It holds 44 reactions and 25 genes.

1. (arm) (arm_HMR_4537)
   O2 + tetrahydrobiopterin + tryptophan => pmet_HMR_4537  (cytosol)
   Genes: TPH1 or TPH2

2. (No1) (HMR_4537No1)
   pmet_HMR_4537 [cytosol] + 4.1275e-05 prot_P17752 [extracellular] => 4alpha-hydroxytetrahydrobiopterin [cytosol] + 5-hydroxy-L-tryptophan [cytosol]
   Genes: TPH1

3. (No1) (HMR_4545No1)
   5-hydroxy-L-tryptophan [cytosol] + H+ [cytosol] + 0.00041459 prot_P20711 [extracellular] => CO2 [cytosol] + serotonin [cytosol]
   Genes: DDC

4. (arm) (arm_HMR_4558)
   H2O + O2 + serotonin => pmet_HMR_4558  (cytosol)
   Genes: MAOB or MAOA

5. (No1) (HMR_4558No1)
   1.4934e-05 prot_P27338 [extracellular] + pmet_HMR_4558 [cytosol] => 5-hydroxyindoleacetaldehyde [cytosol] + H+ [cytosol] + H2O2 [cytosol] + NH3 [cytosol]
   Genes: MAOB

6. (arm) (arm_HMR_4559)
   5-hydroxyindoleacetaldehyde + H2O + NAD+ => pmet_HMR_4559  (cytosol)
   Genes: ALDH3A2 or ALDH2 or ALDH1B1 or ALDH9A1 or ALDH7A1

7. (No1) (HMR_4559No1)
   7.9365e-05 prot_P51648 [extracellular] + pmet_HMR_4559 [cytosol] => 5-hydroxyindoleacetate [cytosol] + 2 H+ [cytosol] + NADH [cytosol]
   Genes: ALDH3A2

8. (No1) (HMR_4564No1)
   5-hydroxyindoleacetate [cytosol] + SAM [cytosol] + 3.1566e-06 prot_P46597 [extracellular] => 5-methoxyindoleacetate [cytosol] + H+ [cytosol] + SAH [cytosol]
   Genes: ENSG00000196433

9. (No2) (HMR_4559No2)
   7.9365e-05 prot_P05091 [extracellular] + pmet_HMR_4559 [cytosol] => 5-hydroxyindoleacetate [cytosol] + 2 H+ [cytosol] + NADH [cytosol]
   Genes: ALDH2

10. (No3) (HMR_4559No3)
   7.9365e-05 prot_P30837 [extracellular] + pmet_HMR_4559 [cytosol] => 5-hydroxyindoleacetate [cytosol] + 2 H+ [cytosol] + NADH [cytosol]
   Genes: ALDH1B1

11. (No4) (HMR_4559No4)
   7.9365e-05 prot_P49189 [extracellular] + pmet_HMR_4559 [cytosol] => 5-hydroxyindoleacetate [cytosol] + 2 H+ [cytosol] + NADH [cytosol]
   Genes: ALDH9A1

12. (No5) (HMR_4559No5)
   7.9365e-05 prot_P49419 [extracellular] + pmet_HMR_4559 [cytosol] => 5-hydroxyindoleacetate [cytosol] + 2 H+ [cytosol] + NADH [cytosol]
   Genes: ALDH7A1

13. (No1) (HMR_4560No1)
   5-hydroxyindoleacetaldehyde [cytosol] + H2O [cytosol] + O2 [cytosol] + 9.2593e-06 prot_Q06278 [extracellular] => 5-hydroxyindoleacetate [cytosol] + H+ [cytosol] + H2O2 [cytosol]
   Genes: AOX1

14. (arm) (arm_HMR_4561)
   5-hydroxyindoleacetaldehyde + H+ + NADPH => pmet_HMR_4561  (cytosol)
   Genes: ADHFE1 or ADH6 or ADH1A or ADH7 or ADH1B or ADH5 or ADH4 or ADH1C

15. (No1) (HMR_4561No1)
   0.0064977 prot_Q8IWW8 [extracellular] + pmet_HMR_4561 [cytosol] => 5-hydroxytryptophol [cytosol] + NADP+ [cytosol]
   Genes: ADHFE1

16. (arm) (arm_HMR_4563)
   5-hydroxytryptophol + SAM => pmet_HMR_4563  (cytosol)
   Genes: COMT or LRRC51

17. (No1) (HMR_4563No1)
   0.00028058 prot_P21964 [extracellular] + pmet_HMR_4563 [cytosol] => 5-methoxytryptophol [cytosol] + H+ [cytosol] + SAH [cytosol]
   Genes: COMT

18. (No2) (HMR_4563No2)
   0.00028058 prot_Q8WZ04 [extracellular] + pmet_HMR_4563 [cytosol] => 5-methoxytryptophol [cytosol] + H+ [cytosol] + SAH [cytosol]
   Genes: LRRC51

19. (reversible) (arm) (arm_HMR_4561_REV)
   5-hydroxytryptophol + NADP+ => pmet_HMR_4561_REV  (cytosol)
   Genes: ADHFE1 or ADH6 or ADH1A or ADH7 or ADH1B or ADH5 or ADH4 or ADH1C

20. (reversible) (No1) (HMR_4561_REVNo1)
   0.0064977 prot_Q8IWW8 [extracellular] + pmet_HMR_4561_REV [cytosol] => 5-hydroxyindoleacetaldehyde [cytosol] + H+ [cytosol] + NADPH [cytosol]
   Genes: ADHFE1

21. (reversible) (No2) (HMR_4561_REVNo2)
   9.812e-07 prot_P28332 [extracellular] + pmet_HMR_4561_REV [cytosol] => 5-hydroxyindoleacetaldehyde [cytosol] + H+ [cytosol] + NADPH [cytosol]
   Genes: ADH6

22. (reversible) (No3) (HMR_4561_REVNo3)
   9.812e-07 prot_P07327 [extracellular] + pmet_HMR_4561_REV [cytosol] => 5-hydroxyindoleacetaldehyde [cytosol] + H+ [cytosol] + NADPH [cytosol]
   Genes: ADH1A

23. (reversible) (No4) (HMR_4561_REVNo4)
   9.812e-07 prot_P40394 [extracellular] + pmet_HMR_4561_REV [cytosol] => 5-hydroxyindoleacetaldehyde [cytosol] + H+ [cytosol] + NADPH [cytosol]
   Genes: ADH7

24. (reversible) (No5) (HMR_4561_REVNo5)
   9.812e-07 prot_P00325 [extracellular] + pmet_HMR_4561_REV [cytosol] => 5-hydroxyindoleacetaldehyde [cytosol] + H+ [cytosol] + NADPH [cytosol]
   Genes: ADH1B

25. (reversible) (No6) (HMR_4561_REVNo6)
   9.812e-07 prot_P11766 [extracellular] + pmet_HMR_4561_REV [cytosol] => 5-hydroxyindoleacetaldehyde [cytosol] + H+ [cytosol] + NADPH [cytosol]
   Genes: ADH5

26. (reversible) (No7) (HMR_4561_REVNo7)
   9.812e-07 prot_P08319 [extracellular] + pmet_HMR_4561_REV [cytosol] => 5-hydroxyindoleacetaldehyde [cytosol] + H+ [cytosol] + NADPH [cytosol]
   Genes: ADH4

27. (reversible) (No8) (HMR_4561_REVNo8)
   9.812e-07 prot_P00326 [extracellular] + pmet_HMR_4561_REV [cytosol] => 5-hydroxyindoleacetaldehyde [cytosol] + H+ [cytosol] + NADPH [cytosol]
   Genes: ADH1C

28. (No2) (HMR_4561No2)
   5.7774e-08 prot_P28332 [extracellular] + pmet_HMR_4561 [cytosol] => 5-hydroxytryptophol [cytosol] + NADP+ [cytosol]
   Genes: ADH6

29. (No3) (HMR_4561No3)
   5.7774e-08 prot_P07327 [extracellular] + pmet_HMR_4561 [cytosol] => 5-hydroxytryptophol [cytosol] + NADP+ [cytosol]
   Genes: ADH1A

30. (No4) (HMR_4561No4)
   5.7774e-08 prot_P40394 [extracellular] + pmet_HMR_4561 [cytosol] => 5-hydroxytryptophol [cytosol] + NADP+ [cytosol]
   Genes: ADH7

31. (No5) (HMR_4561No5)
   5.7774e-08 prot_P00325 [extracellular] + pmet_HMR_4561 [cytosol] => 5-hydroxytryptophol [cytosol] + NADP+ [cytosol]
   Genes: ADH1B

32. (No6) (HMR_4561No6)
   5.7774e-08 prot_P11766 [extracellular] + pmet_HMR_4561 [cytosol] => 5-hydroxytryptophol [cytosol] + NADP+ [cytosol]
   Genes: ADH5

33. (No7) (HMR_4561No7)
   5.7774e-08 prot_P08319 [extracellular] + pmet_HMR_4561 [cytosol] => 5-hydroxytryptophol [cytosol] + NADP+ [cytosol]
   Genes: ADH4

34. (No8) (HMR_4561No8)
   5.7774e-08 prot_P00326 [extracellular] + pmet_HMR_4561 [cytosol] => 5-hydroxytryptophol [cytosol] + NADP+ [cytosol]
   Genes: ADH1C

35. (No2) (HMR_4558No2)
   1.4934e-05 prot_P21397 [extracellular] + pmet_HMR_4558 [cytosol] => 5-hydroxyindoleacetaldehyde [cytosol] + H+ [cytosol] + H2O2 [cytosol] + NH3 [cytosol]
   Genes: MAOA

36. (No2) (HMR_4537No2)
   pmet_HMR_4537 [cytosol] + 4.1275e-05 prot_Q8IWU9 [extracellular] => 4alpha-hydroxytetrahydrobiopterin [cytosol] + 5-hydroxy-L-tryptophan [cytosol]
   Genes: TPH2

37. (arm) (arm_HMR_4548)
   6-hydroxymelatonin + H+ => pmet_HMR_4548  (cytosol)
   Genes: CYP1B1 or CYP1A1 or CYP1A2

38. (No1) (HMR_4548No1)
   2.2694e-06 prot_Q16678 [extracellular] + pmet_HMR_4548 [cytosol] => hydroxide [cytosol] + melatonin [cytosol]
   Genes: CYP1B1

39. (reversible) (arm) (arm_HMR_4548_REV)
   hydroxide + melatonin => pmet_HMR_4548_REV  (cytosol)
   Genes: CYP1B1 or CYP1A1 or CYP1A2

40. (reversible) (No1) (HMR_4548_REVNo1)
   2.2694e-06 prot_Q16678 [extracellular] + pmet_HMR_4548_REV [cytosol] => 6-hydroxymelatonin [cytosol] + H+ [cytosol]
   Genes: CYP1B1

41. (reversible) (No2) (HMR_4548_REVNo2)
   2.2694e-06 prot_P04798 [extracellular] + pmet_HMR_4548_REV [cytosol] => 6-hydroxymelatonin [cytosol] + H+ [cytosol]
   Genes: CYP1A1

42. (reversible) (No3) (HMR_4548_REVNo3)
   2.2694e-06 prot_P05177 [extracellular] + pmet_HMR_4548_REV [cytosol] => 6-hydroxymelatonin [cytosol] + H+ [cytosol]
   Genes: CYP1A2

43. (No2) (HMR_4548No2)
   2.2694e-06 prot_P04798 [extracellular] + pmet_HMR_4548 [cytosol] => hydroxide [cytosol] + melatonin [cytosol]
   Genes: CYP1A1

44. (No3) (HMR_4548No3)
   2.2694e-06 prot_P05177 [extracellular] + pmet_HMR_4548 [cytosol] => hydroxide [cytosol] + melatonin [cytosol]
   Genes: CYP1A2